A KEGG organism pathway
Organism: Vreelandella olivaria (Prokaryotes > Bacteria > other Gammaproteobacteria > Vreelandella) (part 1 of 3)
Derived from the reference map by orthology, which does not show that the pathway is active here.

Reaction sequence 1
Step 1: L-Glutamate <=> L-Glutamyl-tRNA(Glu). tRNA(Glu) + L-Glutamate + ATP <=> L-Glutamyl-tRNA(Glu) + Diphosphate + AMP (R05578, EC 6.1.1.17). Catalysed by glutamyl-tRNA synthetase: HORIV_18660.
Step 2: L-Glutamyl-tRNA(Glu) <=> (S)-4-Amino-5-oxopentanoate. L-Glutamyl-tRNA(Glu) + NADPH + H+ <=> (S)-4-Amino-5-oxopentanoate + tRNA(Glu) + NADP+ (R04109, EC 1.2.1.70). Catalysed by glutamyl-tRNA reductase: hemA (HORIV_47930).
Step 3: (S)-4-Amino-5-oxopentanoate <=> 5-Aminolevulinate. 5-Aminolevulinate <=> (S)-4-Amino-5-oxopentanoate (R02272, EC 5.4.3.8). Catalysed by glutamate-1-semialdehyde 2,1-aminomutase: hemL (HORIV_73590).
Step 4: 5-Aminolevulinate <=> Porphobilinogen. 2 5-Aminolevulinate <=> Porphobilinogen + 2 H2O (R00036, EC 4.2.1.24). Catalysed by porphobilinogen synthase: HORIV_40830, HORIV_55700.
Step 5: Porphobilinogen <=> Hydroxymethylbilane. 4 Porphobilinogen + H2O <=> Hydroxymethylbilane + 4 Ammonia (R00084, EC 2.5.1.61). Catalysed by hydroxymethylbilane synthase: hemC (HORIV_70010).
Step 6: Hydroxymethylbilane <=> Uroporphyrinogen III. Hydroxymethylbilane <=> Uroporphyrinogen III + H2O (R03165, EC 4.2.1.75). Catalysed by uroporphyrinogen-III synthase: hemD (HORIV_70020).
Step 7: Uroporphyrinogen III <=> Coproporphyrinogen III. Uroporphyrinogen III <=> Coproporphyrinogen III + 4 CO2 (R03197, EC 4.1.1.37). Catalysed by uroporphyrinogen decarboxylase: hemE (HORIV_68620).
Step 8: Coproporphyrinogen III <=> Protoporphyrinogen IX. Coproporphyrinogen III + Oxygen <=> Protoporphyrinogen IX + 2 CO2 + 2 H2O (R03220, EC 1.3.3.3). Catalysed by coproporphyrinogen III oxidase: HORIV_09270. Alternatively: Coproporphyrinogen III + 2 S-Adenosyl-L-methionine <=> Protoporphyrinogen IX + 2 CO2 + 2 L-Methionine + 2 5'-Deoxyadenosine (R06895, EC 1.3.98.3). Catalysed by oxygen-independent coproporphyrinogen III oxidase: HORIV_37740, HORIV_54690.
Step 9: Protoporphyrinogen IX => Protoporphyrin. Protoporphyrinogen IX + 3 Acceptor <=> Protoporphyrin + 3 Reduced acceptor (R12605, EC 1.3.99.-). Catalysed by protoporphyrinogen IX oxidase: HORIV_42130, HORIV_73570.
Step 10: Protoporphyrin <=> Heme. Protoporphyrin + Fe2+ <=> Heme + 2 H+ (R00310, EC 4.98.1.1). Catalysed by protoporphyrin/coproporphyrin ferrochelatase: HORIV_45630.

Reaction sequence 2
Step 1: GTP <=> 2,5-Diamino-6-(5-phospho-D-ribosylamino)pyrimidin-4(3H)-one. GTP + 4 H2O <=> Formate + 2,5-Diamino-6-(5-phospho-D-ribosylamino)pyrimidin-4(3H)-one + 2 Orthophosphate (R00425, EC 3.5.4.25). Catalysed by GTP cyclohydrolase II: HORIV_17720, HORIV_17730, ribA (HORIV_68610); 3,4-dihydroxy 2-butanone 4-phosphate synthase / GTP cyclohydrolase II: ribB (HORIV_21640).
Step 2: 2,5-Diamino-6-(5-phospho-D-ribosylamino)pyrimidin-4(3H)-one <=> 5-Amino-6-(5'-phosphoribosylamino)uracil. 2,5-Diamino-6-(5-phospho-D-ribosylamino)pyrimidin-4(3H)-one + H2O <=> 5-Amino-6-(5'-phosphoribosylamino)uracil + Ammonia (R03459, EC 3.5.4.26). Catalysed by diaminohydroxyphosphoribosylaminopyrimidine deaminase / 5-amino-6-(5-phosphoribosylamino)uracil reductase: HORIV_21620.
Step 3: 5-Amino-6-(5'-phosphoribosylamino)uracil <=> 5-Amino-6-(5'-phospho-D-ribitylamino)uracil. 5-Amino-6-(5'-phospho-D-ribitylamino)uracil + NADP+ <=> 5-Amino-6-(5'-phosphoribosylamino)uracil + NADPH + H+ (R03458, EC 1.1.1.193). Catalysed by diaminohydroxyphosphoribosylaminopyrimidine deaminase / 5-amino-6-(5-phosphoribosylamino)uracil reductase: HORIV_21620.
Step 4: 5-Amino-6-(5'-phospho-D-ribitylamino)uracil <=> 5-Amino-6-(1-D-ribitylamino)uracil. 5-Amino-6-(5'-phospho-D-ribitylamino)uracil + H2O <=> 5-Amino-6-(1-D-ribitylamino)uracil + Orthophosphate (R07280, EC 3.1.3.104). Catalysed by FMN hydrolase / 5-amino-6-(5-phospho-D-ribitylamino)uracil phosphatase: HORIV_69860.
Step 5: New starting compound: D-Ribulose 5-phosphate <=> L-3,4-Dihydroxybutan-2-one 4-phosphate. D-Ribulose 5-phosphate <=> L-3,4-Dihydroxybutan-2-one 4-phosphate + Formate (R07281, EC 4.1.99.12). Catalysed by 3,4-dihydroxy 2-butanone 4-phosphate synthase / GTP cyclohydrolase II: ribB.
Step 6: 5-Amino-6-(1-D-ribitylamino)uracil + L-3,4-Dihydroxybutan-2-one 4-phosphate <=> 6,7-Dimethyl-8-(D-ribityl)lumazine. 5-Amino-6-(1-D-ribitylamino)uracil + L-3,4-Dihydroxybutan-2-one 4-phosphate <=> 6,7-Dimethyl-8-(D-ribityl)lumazine + 2 H2O + Orthophosphate (R04457, EC 2.5.1.78). Catalysed by 6,7-dimethyl-8-ribityllumazine synthase: ribH1 (HORIV_21650), HORIV_49770.
Step 7: 6,7-Dimethyl-8-(D-ribityl)lumazine <=> Riboflavin. 2 6,7-Dimethyl-8-(D-ribityl)lumazine <=> Riboflavin + 5-Amino-6-(1-D-ribitylamino)uracil (R00066, EC 2.5.1.9). Catalysed by riboflavin synthase: ribE-1 (HORIV_32260).
Step 8: Riboflavin <=> FMN. ATP + Riboflavin <=> ADP + FMN (R00549, EC 2.7.1.26). Catalysed by riboflavin kinase / FMN adenylyltransferase: ribF (HORIV_58470).
Step 9: FMN <=> FAD. ATP + FMN <=> Diphosphate + FAD (R00161, EC 2.7.7.2). Catalysed by riboflavin kinase / FMN adenylyltransferase: ribF.

Reaction sequence 3 (genes listed for only part of it)
Step 1: 5-Phospho-alpha-D-ribose 1-diphosphate <=> 1-(5-Phospho-D-ribosyl)-ATP. 1-(5-Phospho-D-ribosyl)-ATP + Diphosphate <=> ATP + 5-Phospho-alpha-D-ribose 1-diphosphate (R01071, EC 2.4.2.17). Catalysed by ATP phosphoribosyltransferase: hisG (HORIV_26220); ATP phosphoribosyltransferase regulatory subunit: HORIV_25520, HORIV_25530.
Step 2: 1-(5-Phospho-D-ribosyl)-ATP <=> Phosphoribosyl-AMP. 1-(5-Phospho-D-ribosyl)-ATP + H2O <=> Phosphoribosyl-AMP + Diphosphate (R04035, EC 3.6.1.31). Catalysed by phosphoribosyl-ATP pyrophosphohydrolase: hisE (HORIV_55620).
Step 3: Phosphoribosyl-AMP <=> 5-(5-Phospho-D-ribosylaminoformimino)-1-(5-phosphoribosyl)-imidazole-4-carboxamide. Phosphoribosyl-AMP + H2O <=> 5-(5-Phospho-D-ribosylaminoformimino)-1-(5-phosphoribosyl)-imidazole-4-carboxamide (R04037, EC 3.5.4.19). Catalysed by phosphoribosyl-AMP cyclohydrolase: HORIV_36320.
Step 4: 5-(5-Phospho-D-ribosylaminoformimino)-1-(5-phosphoribosyl)-imidazole-4-carboxamide <=> N-(5'-Phospho-D-1'-ribulosylformimino)-5-amino-1-(5''-phospho-D-ribosyl)-4-imidazolecarboxamide (R04640, EC 5.3.1.16). Catalysed by phosphoribosylformimino-5-aminoimidazole carboxamide ribotide isomerase: hisA (HORIV_57210).
Step 5: N-(5'-Phospho-D-1'-ribulosylformimino)-5-amino-1-(5''-phospho-D-ribosyl)-4-imidazolecarboxamide <=> D-erythro-1-(Imidazol-4-yl)glycerol 3-phosphate. N-(5'-Phospho-D-1'-ribulosylformimino)-5-amino-1-(5''-phospho-D-ribosyl)-4-imidazolecarboxamide + L-Glutamine <=> D-erythro-1-(Imidazol-4-yl)glycerol 3-phosphate + 1-(5'-Phosphoribosyl)-5-amino-4-imidazolecarboxamide + L-Glutamate (R04558, EC 4.3.2.10). Catalysed by imidazole glycerol-phosphate synthase subunit HisF: hisF1 (HORIV_57220); imidazole glycerol-phosphate synthase subunit HisH: hisH1 (HORIV_57200).
Step 6: D-erythro-1-(Imidazol-4-yl)glycerol 3-phosphate <=> 3-(Imidazol-4-yl)-2-oxopropyl phosphate. D-erythro-1-(Imidazol-4-yl)glycerol 3-phosphate <=> 3-(Imidazol-4-yl)-2-oxopropyl phosphate + H2O (R03457, EC 4.2.1.19). Catalysed by imidazoleglycerol-phosphate dehydratase: HORIV_57190.
Step 7: 3-(Imidazol-4-yl)-2-oxopropyl phosphate <=> L-Histidinol phosphate. L-Histidinol phosphate + 2-Oxoglutarate <=> 3-(Imidazol-4-yl)-2-oxopropyl phosphate + L-Glutamate (R03243, EC 2.6.1.9). Catalysed by histidinol-phosphate aminotransferase: HORIV_23210, HORIV_57350.
Step 8: L-Histidinol phosphate <=> L-Histidinol. Reaction R03013. No gene is listed for this step.
Step 9: L-Histidinol <=> L-Histidinal. L-Histidinol + NAD+ <=> L-Histidinal + NADH + H+ (R03012, EC 1.1.1.23). Catalysed by histidinol dehydrogenase: hisD (HORIV_26230).
Step 10: L-Histidinal <=> L-Histidine. L-Histidinal + H2O + NAD+ <=> L-Histidine + NADH + H+ (R01163, EC 1.1.1.23). Catalysed by histidinol dehydrogenase: hisD.

Reaction sequence 4
Step 1: Chorismate <=> 4-Hydroxybenzoate. 4-Hydroxybenzoate + Pyruvate <=> Chorismate (R01302, EC 4.1.3.40). Catalysed by chorismate lyase: ubiC (HORIV_72000).
Step 2: 4-Hydroxybenzoate + all-trans-Polyprenyl diphosphate <=> 4-Hydroxy-3-polyprenylbenzoate. all-trans-Polyprenyl diphosphate + 4-Hydroxybenzoate <=> 4-Hydroxy-3-polyprenylbenzoate + Diphosphate (R05000, EC 2.5.1.39). Catalysed by 4-hydroxybenzoate polyprenyltransferase: ubiA (HORIV_71990).
Step 3: 4-Hydroxy-3-polyprenylbenzoate <=> 2-Polyprenylphenol. 2-Polyprenylphenol + CO2 <=> 4-Hydroxy-3-polyprenylbenzoate (R04985, EC 4.1.1.98). Catalysed by 4-hydroxy-3-polyprenylbenzoate decarboxylase: HORIV_07520; flavin prenyltransferase: HORIV_39420.
Step 4: 2-Polyprenylphenol <=> 2-Polyprenyl-6-hydroxyphenol. 2-Polyprenylphenol + Prephenate + Acceptor <=> 2-Polyprenyl-6-hydroxyphenol + Phenylpyruvate + CO2 + Reduced acceptor (R13439, EC 1.97.1.15). Catalysed by 2-(all-trans-polyprenyl)phenol 6-hydroxylase (prephenate) UbiU: HORIV_37760; 2-(all-trans-polyprenyl)phenol 6-hydroxylase (prephenate) UbiV: HORIV_37770.
Step 5: 2-Polyprenyl-6-hydroxyphenol <=> 2-Polyprenyl-6-methoxyphenol. 2-Polyprenyl-6-hydroxyphenol + S-Adenosyl-L-methionine <=> 2-Polyprenyl-6-methoxyphenol + S-Adenosyl-L-homocysteine (R08769, EC 2.1.1.222). Catalysed by 2-polyprenyl-6-hydroxyphenyl methylase / 3-demethylubiquinone-9 3-methyltransferase: ubiG (HORIV_36670).
Step 6: 2-Polyprenyl-6-methoxyphenol <=> 2-Methoxy-6-all-trans-polyprenyl-1,4-benzoquinol. 2-Polyprenyl-6-methoxyphenol + Prephenate + Acceptor <=> 2-Methoxy-6-all-trans-polyprenyl-1,4-benzoquinol + Phenylpyruvate + CO2 + Reduced acceptor (R13440, EC 1.97.1.15). Catalysed by 2-(all-trans-polyprenyl)phenol 6-hydroxylase (prephenate) UbiU: HORIV_37760; 2-(all-trans-polyprenyl)phenol 6-hydroxylase (prephenate) UbiV: HORIV_37770.
Step 7: 2-Methoxy-6-all-trans-polyprenyl-1,4-benzoquinol <=> 5-Methoxy-2-methyl-3-(all-trans-polyprenyl)benzene-1,4-diol. S-Adenosyl-L-methionine + 2-Methoxy-6-all-trans-polyprenyl-1,4-benzoquinol <=> S-Adenosyl-L-homocysteine + 5-Methoxy-2-methyl-3-(all-trans-polyprenyl)benzene-1,4-diol (R09737, EC 2.1.1.201). Catalysed by demethylmenaquinone methyltransferase / 2-methoxy-6-polyprenyl-1,4-benzoquinol methylase: ubiE (HORIV_55580).
Step 8: 5-Methoxy-2-methyl-3-(all-trans-polyprenyl)benzene-1,4-diol <=> 3-Demethylubiquinol. 5-Methoxy-2-methyl-3-(all-trans-polyprenyl)benzene-1,4-diol + Prephenate + Acceptor <=> 3-Demethylubiquinol + Phenylpyruvate + CO2 + Reduced acceptor (R13441, EC 1.97.1.15). Catalysed by 2-(all-trans-polyprenyl)phenol 6-hydroxylase (prephenate) UbiU: HORIV_37760; 2-(all-trans-polyprenyl)phenol 6-hydroxylase (prephenate) UbiV: HORIV_37770.
Step 9: 3-Demethylubiquinol <=> Ubiquinol. S-Adenosyl-L-methionine + 3-Demethylubiquinol <=> S-Adenosyl-L-homocysteine + Ubiquinol (R12657, EC 2.1.1.64). Catalysed by 2-polyprenyl-6-hydroxyphenyl methylase / 3-demethylubiquinone-9 3-methyltransferase: ubiG.

Reaction sequence 5
Step 1: Chorismate <=> Anthranilate. Chorismate + Ammonia <=> Anthranilate + Pyruvate + H2O (R00985, EC 4.1.3.27). Catalysed by anthranilate synthase component I: HORIV_28160; anthranilate synthase component II: trpG (HORIV_28150), HORIV_44410. Alternatively: Chorismate + L-Glutamine <=> Anthranilate + Pyruvate + L-Glutamate (R00986, EC 4.1.3.27). Catalysed by anthranilate synthase component I: HORIV_28160; anthranilate synthase component II: trpG, HORIV_44410.
Step 2: Anthranilate <=> N-(5-Phospho-D-ribosyl)anthranilate. N-(5-Phospho-D-ribosyl)anthranilate + Diphosphate <=> Anthranilate + 5-Phospho-alpha-D-ribose 1-diphosphate (R01073, EC 2.4.2.18). Catalysed by anthranilate phosphoribosyltransferase: trpD (HORIV_44400).
Step 3: N-(5-Phospho-D-ribosyl)anthranilate <=> 1-(2-Carboxyphenylamino)-1-deoxy-D-ribulose 5-phosphate (R03509, EC 5.3.1.24). Catalysed by phosphoribosylanthranilate isomerase: HORIV_31730.
Step 4: 1-(2-Carboxyphenylamino)-1-deoxy-D-ribulose 5-phosphate <=> Indoleglycerol phosphate. 1-(2-Carboxyphenylamino)-1-deoxy-D-ribulose 5-phosphate <=> Indoleglycerol phosphate + CO2 + H2O (R03508, EC 4.1.1.48). Catalysed by indole-3-glycerol phosphate synthase: HORIV_44380.
Step 5: Indoleglycerol phosphate <=> L-Tryptophan. L-Serine + Indoleglycerol phosphate <=> L-Tryptophan + D-Glyceraldehyde 3-phosphate + H2O (R02722, EC 4.2.1.20). Catalysed by tryptophan synthase alpha chain: HORIV_31770, HORIV_47440; tryptophan synthase beta chain: HORIV_31740.

Reaction sequence 6
Step 1: Acetyl-CoA + Oxaloacetate <=> Citrate. Citrate + CoA <=> Acetyl-CoA + H2O + Oxaloacetate (R00351, EC 2.3.3.1, 2.3.3.5). Catalysed by citrate synthase: gltA (HORIV_18680); 2-methylcitrate synthase: prpC (HORIV_44170).
Step 2: Citrate <=> cis-Aconitate. Citrate <=> cis-Aconitate + H2O (R01325, EC 4.2.1.3). Catalysed by aconitate hydratase 2 / 2-methylisocitrate dehydratase: acnB (HORIV_32630); aconitate hydratase A / 2-methylisocitrate dehydratase: HORIV_57660, HORIV_57670.
Step 3: cis-Aconitate <=> Isocitrate. Isocitrate <=> cis-Aconitate + H2O (R01900, EC 4.2.1.3). Catalysed by aconitate hydratase 2 / 2-methylisocitrate dehydratase: acnB; aconitate hydratase A / 2-methylisocitrate dehydratase: HORIV_57660, HORIV_57670.
Step 4: Isocitrate <=> Glyoxylate. Isocitrate <=> Succinate + Glyoxylate (R00479, EC 4.1.3.1). Catalysed by isocitrate/methylisocitrate lyase: HORIV_19480.
Step 5: Acetyl-CoA + Glyoxylate <=> (S)-Malate. (S)-Malate + CoA <=> Acetyl-CoA + H2O + Glyoxylate (R00472, EC 2.3.3.9). Catalysed by malate synthase: glcB (HORIV_69220).
Step 6: (S)-Malate <=> Oxaloacetate. (S)-Malate + NAD+ <=> Oxaloacetate + NADH + H+ (R00342, EC 1.1.1.37). Catalysed by malate dehydrogenase: mdh (HORIV_22350).

Reaction sequence 7
Step 1: L-Aspartate <=> 4-Phospho-L-aspartate. ATP + L-Aspartate <=> ADP + 4-Phospho-L-aspartate (R00480, EC 2.7.2.4). Catalysed by aspartate kinase: HORIV_11060.
Step 2: 4-Phospho-L-aspartate <=> L-Aspartate 4-semialdehyde. L-Aspartate 4-semialdehyde + Orthophosphate + NADP+ <=> 4-Phospho-L-aspartate + NADPH + H+ (R02291, EC 1.2.1.11). Catalysed by aspartate-semialdehyde dehydrogenase: asd-1 (HORIV_31660).
Step 3: L-Aspartate 4-semialdehyde <=> L-Homoserine. L-Homoserine + NAD+ <=> L-Aspartate 4-semialdehyde + NADH + H+ (R01773, EC 1.1.1.3). Catalysed by homoserine dehydrogenase: HORIV_06360. Alternatively: L-Homoserine + NADP+ <=> L-Aspartate 4-semialdehyde + NADPH + H+ (R01775, EC 1.1.1.3). Catalysed by homoserine dehydrogenase: HORIV_06360.
Step 4: L-Homoserine <=> O-Phospho-L-homoserine. ATP + L-Homoserine <=> ADP + O-Phospho-L-homoserine (R01771, EC 2.7.1.39). Catalysed by homoserine kinase type II: thrB (HORIV_56800).
Step 5: O-Phospho-L-homoserine <=> L-Threonine. O-Phospho-L-homoserine + H2O <=> L-Threonine + Orthophosphate (R01466, EC 4.2.3.1). Catalysed by threonine synthase: HORIV_06380, HORIV_06390.

Reaction sequence 8
Step 1: L-Valine <=> 3-Methyl-2-oxobutanoic acid. L-Valine + 2-Oxoglutarate <=> 3-Methyl-2-oxobutanoic acid + L-Glutamate (R01214, EC 2.6.1.42). Catalysed by branched-chain amino acid aminotransferase: HORIV_07930, HORIV_07940, HORIV_09840.
Step 2: 3-Methyl-2-oxobutanoic acid <=> 2-Dehydropantoate. 5,10-Methylenetetrahydrofolate + 3-Methyl-2-oxobutanoic acid + H2O <=> Tetrahydrofolate + 2-Dehydropantoate (R01226, EC 2.1.2.11). Catalysed by 3-methyl-2-oxobutanoate hydroxymethyltransferase: HORIV_04890.
Step 3: 2-Dehydropantoate <=> (R)-Pantoate. (R)-Pantoate + NADP+ <=> 2-Dehydropantoate + NADPH + H+ (R02472, EC 1.1.1.169). Catalysed by 2-dehydropantoate 2-reductase: HORIV_28450, HORIV_70230, HORIV_70900.
Step 4: New starting compound: L-Aspartate <=> beta-Alanine. L-Aspartate <=> beta-Alanine + CO2 (R00489, EC 4.1.1.11). Catalysed by aspartate 1-decarboxylase: panD (HORIV_04860).
Step 5: (R)-Pantoate + beta-Alanine <=> Pantothenate. ATP + (R)-Pantoate + beta-Alanine <=> AMP + Diphosphate + Pantothenate (R02473, EC 6.3.2.1). Catalysed by pantoate--beta-alanine ligase: panC (HORIV_04870).

Reaction sequence 9
Step 1: 3-Methyl-2-oxobutanoic acid + Acetyl-CoA <=> alpha-Isopropylmalate. alpha-Isopropylmalate + CoA <=> Acetyl-CoA + 3-Methyl-2-oxobutanoic acid + H2O (R01213, EC 2.3.3.13). Catalysed by 2-isopropylmalate synthase: leuA (HORIV_24690), leuA-2 (HORIV_52060).
Step 2: alpha-Isopropylmalate <=> (2R,3S)-3-Isopropylmalate. alpha-Isopropylmalate <=> 2-Isopropylmaleate + H2O (R03968, EC 4.2.1.33). Catalysed by 3-isopropylmalate/(R)-2-methylmalate dehydratase large subunit: leuC (HORIV_08660); 3-isopropylmalate/(R)-2-methylmalate dehydratase small subunit: leuD_1 (HORIV_08670), leuD_2 (HORIV_31630). Then: (2R,3S)-3-Isopropylmalate <=> 2-Isopropylmaleate + H2O (R04001, EC 4.2.1.33). Catalysed by 3-isopropylmalate/(R)-2-methylmalate dehydratase large subunit: leuC; 3-isopropylmalate/(R)-2-methylmalate dehydratase small subunit: leuD_1, leuD_2.
Step 3: (2R,3S)-3-Isopropylmalate => 4-Methyl-2-oxopentanoate. (2R,3S)-3-Isopropylmalate + NAD+ <=> (2S)-2-Isopropyl-3-oxosuccinate + NADH + H+ (R04426, EC 1.1.1.85). Catalysed by 3-isopropylmalate dehydrogenase: HORIV_31640, HORIV_31650. Then: 4-Methyl-2-oxopentanoate + CO2 <=> (2S)-2-Isopropyl-3-oxosuccinate (R01652). Non-enzymatic.

Reaction sequence 10
Step 1: D-Glucose 1-phosphate <=> dTDP-glucose. dTTP + D-Glucose 1-phosphate <=> Diphosphate + dTDP-glucose (R02328, EC 2.7.7.24). Catalysed by glucose-1-phosphate thymidylyltransferase: HORIV_21310.
Step 2: dTDP-glucose <=> dTDP-4-oxo-6-deoxy-D-glucose. dTDP-glucose <=> dTDP-4-oxo-6-deoxy-D-glucose + H2O (R06513, EC 4.2.1.46). Catalysed by dTDP-glucose 4,6-dehydratase: HORIV_21280.
Step 3: dTDP-4-oxo-6-deoxy-D-glucose <=> dTDP-4-dehydro-beta-L-rhamnose (R06514, EC 5.1.3.13). Catalysed by dTDP-4-dehydrorhamnose 3,5-epimerase: HORIV_21330.
Step 4: dTDP-4-dehydro-beta-L-rhamnose <=> dTDP-L-rhamnose. dTDP-L-rhamnose + NADP+ <=> dTDP-4-dehydro-beta-L-rhamnose + NADPH + H+ (R02777, EC 1.1.1.133). Catalysed by dTDP-4-dehydrorhamnose reductase: HORIV_01790, HORIV_21290.

Reaction sequence 11 (genes listed for only part of it)
Step 1: Chorismate <=> 4-Hydroxybenzoate. Reaction R01302 (ubiC), as in step 1 of reaction sequence 4.
Step 2: 4-Hydroxybenzoate + all-trans-Polyprenyl diphosphate <=> 4-Hydroxy-3-polyprenylbenzoate. Reaction R05000 (ubiA), as in step 2 of reaction sequence 4.
Step 3: 4-Hydroxy-3-polyprenylbenzoate <=> 2-Polyprenylphenol. Reaction R04985 (HORIV_07520, HORIV_39420), as in step 3 of reaction sequence 4.
Step 4: 2-Polyprenylphenol <=> 2-Polyprenyl-6-hydroxyphenol. 2-Polyprenylphenol + NADPH + H+ + Oxygen <=> 2-Polyprenyl-6-hydroxyphenol + NADP+ + H2O (R08768, EC 1.14.13.240). Catalysed by 2-polyprenylphenol 6-hydroxylase: HORIV_00510.
Step 5: 2-Polyprenyl-6-hydroxyphenol <=> 2-Polyprenyl-6-methoxyphenol. Reaction R08769 (ubiG), as in step 5 of reaction sequence 4.
Step 6: 2-Polyprenyl-6-methoxyphenol <=> 2-Methoxy-6-all-trans-polyprenyl-1,4-benzoquinol. Reaction R12658. No gene is listed for this step.
Step 7: 2-Methoxy-6-all-trans-polyprenyl-1,4-benzoquinol <=> 5-Methoxy-2-methyl-3-(all-trans-polyprenyl)benzene-1,4-diol. Reaction R09737 (ubiE), as in step 7 of reaction sequence 4.
Step 8: 5-Methoxy-2-methyl-3-(all-trans-polyprenyl)benzene-1,4-diol <=> 3-Demethylubiquinol. 5-Methoxy-2-methyl-3-(all-trans-polyprenyl)benzene-1,4-diol + Reduced acceptor + Oxygen <=> 3-Demethylubiquinol + Acceptor + H2O (R12067, EC 1.14.99.60). Catalysed by 3-demethoxyubiquinol 3-hydroxylase: HORIV_10340.
Step 9: 3-Demethylubiquinol <=> Ubiquinol. Reaction R12657 (ubiG), as in step 9 of reaction sequence 4.

Reaction sequence 12 (genes listed for only part of it)
Step 1: L-Aspartate <=> 4-Phospho-L-aspartate. Reaction R00480 (HORIV_11060), as in step 1 of reaction sequence 7.
Step 2: 4-Phospho-L-aspartate <=> L-Aspartate 4-semialdehyde. Reaction R02291 (asd-1), as in step 2 of reaction sequence 7.
Step 3: L-Aspartate 4-semialdehyde <=> (2S,4S)-4-Hydroxy-2,3,4,5-tetrahydrodipicolinate. L-Aspartate 4-semialdehyde + Pyruvate <=> (2S,4S)-4-Hydroxy-2,3,4,5-tetrahydrodipicolinate + H2O (R10147, EC 4.3.3.7). Catalysed by 4-hydroxy-tetrahydrodipicolinate synthase: dapA4 (HORIV_03040), dapA_2 (HORIV_55180), dapA_3 (HORIV_62300).
Step 4: (2S,4S)-4-Hydroxy-2,3,4,5-tetrahydrodipicolinate <=> 2,3,4,5-Tetrahydrodipicolinate. 2,3,4,5-Tetrahydrodipicolinate + NAD+ + H2O <=> (2S,4S)-4-Hydroxy-2,3,4,5-tetrahydrodipicolinate + NADH + H+ (R04198, EC 1.17.1.8). Catalysed by 4-hydroxy-tetrahydrodipicolinate reductase: dapB (HORIV_04560). Alternatively: 2,3,4,5-Tetrahydrodipicolinate + NADP+ + H2O <=> (2S,4S)-4-Hydroxy-2,3,4,5-tetrahydrodipicolinate + NADPH + H+ (R04199, EC 1.17.1.8). Catalysed by 4-hydroxy-tetrahydrodipicolinate reductase: dapB.
Step 5: 2,3,4,5-Tetrahydrodipicolinate <=> LL-2,6-Diaminoheptanedioate. Reaction R07613. No gene is listed for this step.
Step 6: LL-2,6-Diaminoheptanedioate <=> meso-2,6-Diaminoheptanedioate (R02735, EC 5.1.1.7). Catalysed by diaminopimelate epimerase: HORIV_69910.
Step 7: meso-2,6-Diaminoheptanedioate <=> L-Lysine. meso-2,6-Diaminoheptanedioate <=> L-Lysine + CO2 (R00451, EC 4.1.1.20). Catalysed by diaminopimelate decarboxylase: HORIV_69920.

Reaction sequence 13 (genes listed for only part of it)
Step 1: Chorismate <=> Isochorismate (R01717, EC 5.4.4.2). Catalysed by menaquinone-specific isochorismate synthase: menF (HORIV_62720).
Step 2: Isochorismate <=> 2-Succinyl-5-enolpyruvyl-6-hydroxy-3-cyclohexene-1-carboxylate. Reaction R08165. No gene is listed for this step.
Step 3: 2-Succinyl-5-enolpyruvyl-6-hydroxy-3-cyclohexene-1-carboxylate <=> (1R,6R)-6-Hydroxy-2-succinylcyclohexa-2,4-diene-1-carboxylate. 2-Succinyl-5-enolpyruvyl-6-hydroxy-3-cyclohexene-1-carboxylate <=> (1R,6R)-6-Hydroxy-2-succinylcyclohexa-2,4-diene-1-carboxylate + Pyruvate (R08166, EC 4.2.99.20). Catalysed by 2-succinyl-6-hydroxy-2,4-cyclohexadiene-1-carboxylate synthase: menH (HORIV_62680).
Step 4: (1R,6R)-6-Hydroxy-2-succinylcyclohexa-2,4-diene-1-carboxylate <=> 2-Succinylbenzoate. 2-Succinylbenzoate + H2O <=> (1R,6R)-6-Hydroxy-2-succinylcyclohexa-2,4-diene-1-carboxylate (R04031, EC 4.2.1.113). Catalysed by o-succinylbenzoate synthase: HORIV_62590.
Step 5: 2-Succinylbenzoate <=> 2-Succinylbenzoyl-CoA. ATP + 2-Succinylbenzoate + CoA <=> AMP + Diphosphate + 2-Succinylbenzoyl-CoA (R04030, EC 6.2.1.26). Catalysed by o-succinylbenzoate---CoA ligase: HORIV_62560.
Step 6: 2-Succinylbenzoyl-CoA <=> 1,4-Dihydroxy-2-naphthoyl-CoA. 2-Succinylbenzoyl-CoA <=> 1,4-Dihydroxy-2-naphthoyl-CoA + H2O (R07263, EC 4.1.3.36). Catalysed by naphthoate synthase: HORIV_62610.
Step 7: 1,4-Dihydroxy-2-naphthoyl-CoA <=> 1,4-Dihydroxy-2-naphthoate. Reaction R07262. No gene is listed for this step.
Step 8: 1,4-Dihydroxy-2-naphthoate + all-trans-Polyprenyl diphosphate <=> Demethylmenaquinol. all-trans-Polyprenyl diphosphate + 1,4-Dihydroxy-2-naphthoate <=> Demethylmenaquinol + Diphosphate + CO2 (R10757, EC 2.5.1.74). Catalysed by 1,4-dihydroxy-2-naphthoate polyprenyltransferase: menA (HORIV_62750).
Step 9: Demethylmenaquinol <=> Menaquinol. Demethylmenaquinol + S-Adenosyl-L-methionine <=> Menaquinol + S-Adenosyl-L-homocysteine (R09736, EC 2.1.1.163). Catalysed by demethylmenaquinone methyltransferase / 2-methoxy-6-polyprenyl-1,4-benzoquinol methylase: ubiE.

Reaction sequence 14 (genes listed for only part of it)
Step 1: D-Glyceraldehyde 3-phosphate + Pyruvate <=> 1-Deoxy-D-xylulose 5-phosphate. Pyruvate + D-Glyceraldehyde 3-phosphate <=> 1-Deoxy-D-xylulose 5-phosphate + CO2 (R05636, EC 2.2.1.7). Catalysed by 1-deoxy-D-xylulose-5-phosphate synthase: HORIV_68550.
Step 2: 1-Deoxy-D-xylulose 5-phosphate <=> 2-C-Methyl-D-erythritol 4-phosphate. 2-C-Methyl-D-erythritol 4-phosphate + NADP+ <=> 1-Deoxy-D-xylulose 5-phosphate + NADPH + H+ (R05688, EC 1.1.1.267). Catalysed by 1-deoxy-D-xylulose-5-phosphate reductoisomerase: dxr (HORIV_07170).
Step 3: 2-C-Methyl-D-erythritol 4-phosphate <=> 4-(Cytidine 5'-diphospho)-2-C-methyl-D-erythritol. 2-C-Methyl-D-erythritol 4-phosphate + CTP <=> 4-(Cytidine 5'-diphospho)-2-C-methyl-D-erythritol + Diphosphate (R05633, EC 2.7.7.60). Catalysed by 2-C-methyl-D-erythritol 4-phosphate cytidylyltransferase: HORIV_51900.
Step 4: 4-(Cytidine 5'-diphospho)-2-C-methyl-D-erythritol <=> 2-Phospho-4-(cytidine 5'-diphospho)-2-C-methyl-D-erythritol. Reaction R05634. No gene is listed for this step.
Step 5: 2-Phospho-4-(cytidine 5'-diphospho)-2-C-methyl-D-erythritol <=> 2-C-Methyl-D-erythritol 2,4-cyclodiphosphate. 2-Phospho-4-(cytidine 5'-diphospho)-2-C-methyl-D-erythritol <=> 2-C-Methyl-D-erythritol 2,4-cyclodiphosphate + CMP (R05637, EC 4.6.1.12). Catalysed by 2-C-methyl-D-erythritol 2,4-cyclodiphosphate synthase: ispF (HORIV_51880).

This pathway is Biosynthesis of secondary metabolites - Vreelandella olivaria.
KEGG pathway hol01110
Class: Pathway map
